One subsystem of SRR9206443.asm1 (Gibbons-Lab/2021_microbiome_course_data), a genome-scale metabolic model of an organism or community that the file does not name: 27 reactions and 19 genes.
The model file names no subsystems; reactions are grouped by the subsystem or pathway that their identifiers have in BiGG, VMH, KEGG or MetaCyc, so a group may be only a fragment of its pathway.

1. Acireductone dioxygenase, EC 1.13.11.54
   1,2-Dihydroxy-5-(methylthio)pent-1-en-3-one + O2 → 4-Methylthio-2-oxobutanoate + Formate + H+  (cytosol)

2. Methionine transaminase, EC 2.6.1.5, 2.6.1.57
   4-Methylthio-2-oxobutanoate + L-Glutamate ⇌ 2-Oxoglutarate + H+ + L-Methionine  (cytosol)
   Genes: k141_171_13 or k141_5_7

3. Methionine adenosyltransferase, EC 2.5.1.6
   ATP + H2O + L-Methionine → S-Adenosyl-L-methionine + Phosphate + Diphosphate  (cytosol)
   Genes: k141_127_15

4. Cytosine 5 methyltransferase, EC 2.1.1.37
   S-Adenosyl-L-methionine + Cytosine ⇌ 5-Methylcytosine + S-Adenosyl-L-homocysteine + H+  (cytosol)

5. S-adenosylhomocysteine nucleosidase, EC 3.2.2.9
   S-Adenosyl-L-homocysteine + H2O → Adenine + S-Ribosyl-L-homocysteine  (cytosol)
   Genes: k141_111_11

6. Adenosylhomocysteinase, EC 3.3.1.1
   S-Adenosyl-L-homocysteine + H2O ⇌ Adenosine + L-Homocysteine  (cytosol)
   Genes: k141_142_37

7. Cystathionine beta synthase, EC 4.2.1.22
   L-Homocysteine + L-Serine → L-Cystathionine + H2O  (cytosol)
   Genes: k141_169_26 or k141_76_7

8. Cystathionine g lyase, EC 4.4.1.1
   L-Cystathionine + H2O → 2-Oxobutanoate + L-Cysteine + Ammonium  (cytosol)
   Genes: k141_195_72 or k141_87_29

9. Metb1 (rev), EC 2.5.1.48
   O Acetyl L homoserine + L-Cysteine ⇌ Acetate + L-Cystathionine + H+  (cytosol)
   Genes: k141_195_72

10. HCYSS2
   Acetate + H+ + L-Homocysteine + Sulfite + Oxidized thioredoxin → O Acetyl L homoserine + Reduced thioredoxin + Thiosulfate  (cytosol)
   Genes: k141_195_72

11. O acetylhomoserine  thiol  lyase, EC 2.5.1.49
   O Acetyl L homoserine + Methanethiol → Acetate + H+ + L-Methionine  (cytosol)
   Genes: k141_195_72 or (k141_169_26 and k141_87_29)

12. Methionine g lyase, EC 4.4.1.11
   H2O + L-Methionine → 2-Oxobutanoate + Methanethiol + Ammonium  (cytosol)
   Genes: k141_195_72

13. Methionine oxidation (spontaneous)
   Hydrogen peroxide + L-Methionine → H2O + L-Methionine Sulfoxide  (cytosol)
   Genes: none (spontaneous)

14. L-methionine-S-oxide reductase, EC 1.8.4.13, 1.8.4.14
   L-Methionine Sulfoxide + Reduced thioredoxin → H2O + L-Methionine + Oxidized thioredoxin  (cytosol)
   Genes: k141_194_71 or k141_75_11 or (k141_194_71 and k141_75_11) or (k141_194_71 and k141_85_7) or (k141_75_11 and k141_89_45) or (k141_85_7 and k141_89_45)

15. Methionine oxidation 2 (spontaneous)
   Hydrogen peroxide + L-Methionine → H2O + L-methionine-R-sulfoxide  (cytosol)
   Genes: none (spontaneous)

16. L-methionine-R-sulfoxide reductase, EC 1.8.4.14
   L-methionine-R-sulfoxide + Reduced thioredoxin → H2O + L-Methionine + Oxidized thioredoxin  (cytosol)
   Genes: k141_194_71 or k141_75_11 or (k141_194_71 and k141_75_11) or (k141_194_71 and k141_85_7) or (k141_75_11 and k141_89_45) or (k141_85_7 and k141_89_45)

17. MS_1
   L-Homocysteine + 5 Methyltetrahydropteroyltri L glutamate C25H36N8O12 ⇌ Tetrahydropteroyltri L glutamate C24H34N8O12 + L-Methionine  (cytosol)
   Genes: k141_125_70

18. O acetylhomoserine  thiol  lyase, EC 2.5.1.49
   O Acetyl L homoserine + Hydrogen sulfide → Acetate + H+ + L-Homocysteine  (cytosol)
   Genes: k141_195_72 or k141_87_29

19. Homocysteine S-methyltransferase, EC 2.1.1.10
   S-Adenosyl-L-methionine + L-Homocysteine → S-Adenosyl-L-homocysteine + H+ + L-Methionine  (cytosol)
   Genes: k141_111_17 or k141_89_85

20. Methionine synthase, EC 2.1.1.13
   5-Methyltetrahydrofolate + L-Homocysteine → H+ + L-Methionine + 5,6,7,8-Tetrahydrofolate  (cytosol)
   Genes: k141_89_85

21. O succinylhomoserine lyase  H2S, EC 2.5.1.-, 2.5.1.48
   Hydrogen sulfide + O-Succinyl-L-homoserine ⇌ L-Homocysteine + Succinate + H+  (cytosol)
   Genes: k141_195_72 or k141_87_29

22. O-succinylhomoserine lyase (H2S), EC 2.5.1.-, 2.5.1.48
   Hydrogen sulfide + O-Succinyl-L-homoserine ⇌ H+ + L-Homocysteine + Succinate  (cytosol)
   Genes: k141_195_72

23. Cystathionine b-lyase, EC 4.4.1.8
   L-Cystathionine + H2O → L-Homocysteine + Ammonium + Pyruvate  (cytosol)
   Genes: k141_152_43 or k141_176_6 or k141_195_72

24. O-succinylhomoserine lyase (L-cysteine), EC 2.5.1.48
   L-Cysteine + O-Succinyl-L-homoserine → L-Cystathionine + H+ + Succinate  (cytosol)
   Genes: k141_195_72 or k141_87_29

25. Homoserine O trans acetylase, EC 2.3.1.31
   Acetyl-CoA + L-Homoserine → O Acetyl L homoserine + CoA  (cytosol)
   Genes: k141_195_72 or k141_5_5

26. Homoserine O-succinyltransferase, EC 2.3.1.46
   L-Homoserine + Succinyl-CoA → CoA + O-Succinyl-L-homoserine  (cytosol)
   Genes: k141_5_5

27. O succinylhomoserine lyase  elimination   reversible, EC 2.5.1.48, 4.2.99.9
   H2O + O-Succinyl-L-homoserine → 2-Oxobutanoate + H+ + Ammonium + Succinate  (cytosol)
   Genes: k141_195_72 or k141_87_29

Subsystem: Methionine Metabolism